A KEGG organism pathway
Organism: Acidovorax sp. FHTAMBA (Prokaryotes > Bacteria > Betaproteobacteria > Acidovorax)
Derived from the reference map by orthology, which does not show that the pathway is active here.
Only part of this genome's gene assignments is listed here.

Reaction sequence 1 (genes listed for only part of it)
1) Glycerone phosphate <=> D-Glyceraldehyde 3-phosphate. D-Glyceraldehyde 3-phosphate <=> Glycerone phosphate (R01015, EC 5.3.1.1). Catalysed by triosephosphate isomerase (TIM): tpiA (AAFF19_07660).
2) D-Glyceraldehyde 3-phosphate <=> 3-Phospho-D-glyceroyl phosphate. D-Glyceraldehyde 3-phosphate + Orthophosphate + NAD+ <=> 3-Phospho-D-glyceroyl phosphate + NADH + H+ (R01061, EC 1.2.1.12). Catalysed by glyceraldehyde 3-phosphate dehydrogenase (phosphorylating): gap (AAFF19_00950), gap (AAFF19_10660).
3) 3-Phospho-D-glyceroyl phosphate <=> 3-Phospho-D-glycerate. Reaction R01512.
4) 3-Phospho-D-glycerate <=> 2-Phospho-D-glycerate. 2-Phospho-D-glycerate <=> 3-Phospho-D-glycerate (R01518, EC 5.4.2.11). Catalysed by 2,3-bisphosphoglycerate-dependent phosphoglycerate mutase: gpmA (AAFF19_18540).
5) 2-Phospho-D-glycerate <=> Phosphoenolpyruvate. Reaction R00658.
6) Phosphoenolpyruvate => Pyruvate. ATP + Pyruvate <=> ADP + Phosphoenolpyruvate (R00200, EC 2.7.1.40). Catalysed by pyruvate kinase: pyk (AAFF19_00910).

Further reactions
Pyruvate + Thiamin diphosphate => 2-(alpha-Hydroxyethyl)thiamine diphosphate. Pyruvate + Thiamin diphosphate <=> 2-(alpha-Hydroxyethyl)thiamine diphosphate + CO2 (R00014, EC 1.2.4.1). Catalysed by pyruvate dehydrogenase E1 component: aceE (AAFF19_13760).
2-(alpha-Hydroxyethyl)thiamine diphosphate + Enzyme N6-(lipoyl)lysine <=> [Dihydrolipoyllysine-residue acetyltransferase] S-acetyldihydrolipoyllysine + Thiamin diphosphate (R03270, EC 1.2.4.1). Catalysed by pyruvate dehydrogenase E1 component: aceE.
Enzyme N6-(dihydrolipoyl)lysine <=> Enzyme N6-(lipoyl)lysine. Enzyme N6-(dihydrolipoyl)lysine + NAD+ <=> Enzyme N6-(lipoyl)lysine + NADH + H+ (R07618, EC 1.8.1.4). Catalysed by dihydrolipoyl dehydrogenase: lpdA (AAFF19_12735), lpdA (AAFF19_13750).
Acetate => Acetyl-CoA. ATP + Acetate + CoA <=> AMP + Diphosphate + Acetyl-CoA (R00235, EC 6.2.1.1). Catalysed by acetyl-CoA synthetase: acs (AAFF19_09990).

Name of this pathway: Glycolysis / Gluconeogenesis - Acidovorax sp. FHTAMBA
KEGG pathway acix00010
Class: Metabolism > Carbohydrate metabolism
